Vitamin B12 metabolism in Bacteroides sp.
Subsystem of Bacteroides sp. 4_3_47FAA (cgj-tang/MAMBO_MCMC_run), a genome-scale metabolic model of Bacteroides sp.. It holds 3 reactions and 3 genes.
The model file names no subsystems; reactions are grouped by the subsystem or pathway that their identifiers have in BiGG, VMH, KEGG or MetaCyc, so a group may be only a fragment of its pathway.

1. Adenosyl cobinamide kinase (GTP), EC 2.7.1.156
   Adenosyl cobinamide + GTP -> Adenosyl cobinamide phosphate + GDP + H+  (cytosol)
   Genes: 0000000.0.peg.3441

2. sirohydrochlorin cobaltochelatase, irreversible, EC 4.99.1.3
   Co2+ + sirohydrochlorin -> cobalt-precorrin 2 + H+  (cytosol)
   Genes: 0000000.0.peg.3823

3. threonine-phosphate decarboxylase, EC 4.1.1.81
   H+ + L-Threonine O-3-phosphate -> D-1-Aminopropan-2-ol O-phosphate + CO2  (cytosol)
   Genes: 0000000.0.peg.3816

Genes: 0000000.0.peg.3441, 0000000.0.peg.3823, 0000000.0.peg.3816